Pathway: Biosynthesis of nucleotide sugars - Methanosphaerula palustris
KEGG pathway mpl01250
Organism: Methanosphaerula palustris (Prokaryotes > Archaea > Methanobacteriota > Methanosphaerula)
Projected from a reference pathway through KEGG orthologs, so not all of it need apply to this organism.
Class: Pathway map

dTDP-L-Rha biosynthesis, Glc-1P => dTDP-L-Rha (module M00793, complete in this genome):
Step 1: D-Glucose 1-phosphate => dTDP-glucose. dTTP + D-Glucose 1-phosphate <=> Diphosphate + dTDP-glucose (R02328, EC 2.7.7.24). Catalysed by glucose-1-phosphate thymidylyltransferase: Mpal_0313, Mpal_2406; UDP-N-acetylglucosamine diphosphorylase / glucose-1-phosphate thymidylyltransferase / UDP-N-acetylgalactosamine diphosphorylase / glucosamine-1-phosphate N-acetyltransferase / galactosamine-1-phosphate N-acetyltransferase: Mpal_0314.
Step 2: dTDP-glucose => dTDP-4-oxo-6-deoxy-D-glucose. dTDP-glucose <=> dTDP-4-oxo-6-deoxy-D-glucose + H2O (R06513, EC 4.2.1.46). Catalysed by dTDP-glucose 4,6-dehydratase: Mpal_0346, Mpal_2404.
Step 3: dTDP-4-oxo-6-deoxy-D-glucose <=> dTDP-4-dehydro-beta-L-rhamnose (R06514, EC 5.1.3.13). Catalysed by dTDP-4-dehydrorhamnose 3,5-epimerase: Mpal_2403.
Step 4: dTDP-4-dehydro-beta-L-rhamnose => dTDP-L-rhamnose. dTDP-L-rhamnose + NADP+ <=> dTDP-4-dehydro-beta-L-rhamnose + NADPH + H+ (R02777, EC 1.1.1.133). Catalysed by dTDP-4-dehydrorhamnose reductase: Mpal_2405.

UDP-GlcNAc biosynthesis, prokaryotes, Fru-6P => UDP-GlcNAc (module M00909, complete in this genome):
Step 1: D-Fructose 6-phosphate => D-Glucosamine 6-phosphate. L-Glutamine + D-Fructose 6-phosphate <=> L-Glutamate + D-Glucosamine 6-phosphate (R00768, EC 2.6.1.16). Catalysed by glutamine---fructose-6-phosphate transaminase (isomerizing): Mpal_0312.
Step 2: D-Glucosamine 6-phosphate => alpha-D-Glucosamine 1-phosphate. alpha-D-Glucosamine 1-phosphate <=> D-Glucosamine 6-phosphate (R02060, EC 5.4.2.10). Catalysed by phosphoglucosamine mutase: Mpal_0315.
Step 3: alpha-D-Glucosamine 1-phosphate => N-Acetyl-alpha-D-glucosamine 1-phosphate. Acetyl-CoA + alpha-D-Glucosamine 1-phosphate <=> CoA + N-Acetyl-alpha-D-glucosamine 1-phosphate (R05332, EC 2.3.1.157). Catalysed by UDP-N-acetylglucosamine diphosphorylase / glucose-1-phosphate thymidylyltransferase / UDP-N-acetylgalactosamine diphosphorylase / glucosamine-1-phosphate N-acetyltransferase / galactosamine-1-phosphate N-acetyltransferase: Mpal_0314.
Step 4: N-Acetyl-alpha-D-glucosamine 1-phosphate => UDP-N-acetyl-alpha-D-glucosamine. UTP + N-Acetyl-alpha-D-glucosamine 1-phosphate <=> Diphosphate + UDP-N-acetyl-alpha-D-glucosamine (R00416, EC 2.7.7.23). Catalysed by UDP-N-acetylglucosamine diphosphorylase / glucose-1-phosphate thymidylyltransferase / UDP-N-acetylgalactosamine diphosphorylase / glucosamine-1-phosphate N-acetyltransferase / galactosamine-1-phosphate N-acetyltransferase: Mpal_0314.

UDP-GalNAcA biosynthesis, UDP-GlcNAc => UDP-GalNAcA (module M01036, complete in this genome):
Step 1: UDP-N-acetyl-alpha-D-glucosamine => UDP-N-acetyl-2-amino-2-deoxy-D-glucuronate. UDP-N-acetyl-alpha-D-glucosamine + 2 NAD+ + H2O <=> UDP-N-acetyl-2-amino-2-deoxy-D-glucuronate + 2 NADH + 2 H+ (R00421, EC 1.1.1.136). Catalysed by UDP-N-acetyl-D-glucosamine/UDP-N-acetyl-D-galactosamine dehydrogenase: Mpal_0929, Mpal_2131.
Step 2: UDP-N-acetyl-2-amino-2-deoxy-D-glucuronate <=> UDP-N-acetyl-D-galactosaminuronic acid (R08706, EC 5.1.3.45). Catalysed by UDP-N-acetylglucosamine/UDP-N-acetyl-alpha-D-glucosaminouronate 4-epimerase: Mpal_2132.
Step 3: From the substrate of step 1: UDP-N-acetyl-alpha-D-glucosamine <=> UDP-N-acetyl-D-galactosamine (R00418, EC 5.1.3.7). Catalysed by UDP-N-acetylglucosamine/UDP-N-acetyl-alpha-D-glucosaminouronate 4-epimerase: Mpal_2132.
Step 4: UDP-N-acetyl-D-galactosamine => UDP-N-acetyl-D-galactosaminuronic acid. UDP-N-acetyl-D-galactosamine + 2 NAD+ + H2O <=> UDP-N-acetyl-D-galactosaminuronic acid + 2 NADH + 2 H+ (R06894, EC 1.1.1.-). Catalysed by UDP-N-acetyl-D-glucosamine/UDP-N-acetyl-D-galactosamine dehydrogenase: Mpal_0929, Mpal_2131.

GDP-Man biosynthesis, Fru-6P => GDP-Man (module M01000, complete in this genome):
Step 1: D-Fructose 6-phosphate <=> D-Mannose 6-phosphate. D-Mannose 6-phosphate <=> D-Fructose 6-phosphate (R00772, EC 5.3.1.8). Catalysed by mannose-1-phosphate guanylyltransferase / mannose-6-phosphate isomerase: Mpal_0118.
Step 2: D-Mannose 6-phosphate <=> D-Mannose 1-phosphate (R01818, EC 5.4.2.8). Catalysed by phosphomannomutase: Mpal_1432; phosphomannomutase / phosphoglucomutase: Mpal_0486.
Step 3: D-Mannose 1-phosphate => GDP-mannose. GTP + D-Mannose 1-phosphate <=> Diphosphate + GDP-mannose (R00885, EC 2.7.7.13). Catalysed by mannose-1-phosphate guanylyltransferase: Mpal_2168; mannose-1-phosphate guanylyltransferase / mannose-6-phosphate isomerase: Mpal_0118.

GDP-L-Fuc biosynthesis, GDP-Man => GDP-L-Fuc (module M01016, complete in this genome):
Step 1: GDP-mannose => GDP-4-dehydro-6-deoxy-D-mannose. GDP-mannose <=> GDP-4-dehydro-6-deoxy-D-mannose + H2O (R00888, EC 4.2.1.47). Catalysed by GDPmannose 4,6-dehydratase: Mpal_2129, Mpal_2184.
Step 2: GDP-4-dehydro-6-deoxy-D-mannose => GDP-L-fucose. GDP-L-fucose + NADP+ <=> GDP-4-dehydro-6-deoxy-D-mannose + NADPH + H+ (R05692, EC 1.1.1.271). Catalysed by GDP-L-fucose synthase: Mpal_2127.

UDP-ManNAcA biosynthesis, UDP-GlcNAc => UDP-ManNAcA (module M01014, complete in this genome):
Step 1: UDP-N-acetyl-alpha-D-glucosamine <=> UDP-N-acetyl-D-mannosamine (R00420, EC 5.1.3.14). Catalysed by UDP-N-acetylglucosamine 2-epimerase (non-hydrolysing): Mpal_0345, Mpal_0611.
Step 2: UDP-N-acetyl-D-mannosamine => UDP-N-acetyl-D-mannosaminouronate. UDP-N-acetyl-D-mannosamine + 2 NAD+ + H2O <=> UDP-N-acetyl-D-mannosaminouronate + 2 NADH + 2 H+ (R03317, EC 1.1.1.336). Catalysed by UDP-N-acetyl-D-mannosaminuronic acid dehydrogenase: Mpal_0823.

CDP-Abe biosynthesis, Glc-1P => CDP-Abe (module M01030, partly present):
Step 1: D-Glucose 1-phosphate => CDP-glucose. CTP + D-Glucose 1-phosphate <=> Diphosphate + CDP-glucose (R00956, EC 2.7.7.33). Catalysed by glucose-1-phosphate cytidylyltransferase: Mpal_2192.
Step 2: CDP-glucose => CDP-4-dehydro-6-deoxy-D-glucose. CDP-glucose <=> CDP-4-dehydro-6-deoxy-D-glucose + H2O (R02426, EC 4.2.1.45). Catalysed by CDP-glucose 4,6-dehydratase: Mpal_2191.
Step 3: CDP-4-dehydro-6-deoxy-D-glucose => CDP-4-dehydro-3,6-dideoxy-D-glucose. CDP-4-dehydro-3,6-dideoxy-D-glucose + NAD+ + H2O <=> CDP-4-dehydro-6-deoxy-D-glucose + NADH + H+ (R03391, EC 1.17.1.1). Catalysed by CDP-4-dehydro-6-deoxyglucose reductase, E1: Mpal_2188. Alternatively: CDP-4-dehydro-3,6-dideoxy-D-glucose + NADP+ + H2O <=> CDP-4-dehydro-6-deoxy-D-glucose + NADPH + H+ (R03392, EC 1.17.1.1). Catalysed by CDP-4-dehydro-6-deoxyglucose reductase, E1: Mpal_2188.
Step 4: CDP-4-dehydro-3,6-dideoxy-D-glucose => CDP-abequose. Reaction R08711. No gene is listed for this step.

UDP-GalNAc biosynthesis, Fru-6P => UDP-GalNAc (module M01002, partly present):
Step 1: D-Fructose 6-phosphate => D-Glucosamine 6-phosphate. Reaction R00768 (Mpal_0312), as in step 1 of module M00909.
Step 2: D-Glucosamine 6-phosphate <=> D-Galactosamine 6-phosphate. Reaction R12220. No gene is listed for this step.
Step 3: D-Galactosamine 6-phosphate => alpha-D-Galactosamine 1-phosphate. Reaction R12221. No gene is listed for this step.
Step 4: alpha-D-Galactosamine 1-phosphate => N-Acetyl-alpha-D-galactosamine 1-phosphate. Acetyl-CoA + alpha-D-Galactosamine 1-phosphate <=> CoA + N-Acetyl-alpha-D-galactosamine 1-phosphate (R12242, EC 2.3.1.276). Catalysed by UDP-N-acetylglucosamine diphosphorylase / glucose-1-phosphate thymidylyltransferase / UDP-N-acetylgalactosamine diphosphorylase / glucosamine-1-phosphate N-acetyltransferase / galactosamine-1-phosphate N-acetyltransferase: Mpal_0314.
Step 5: N-Acetyl-alpha-D-galactosamine 1-phosphate => UDP-N-acetyl-D-galactosamine. UTP + N-Acetyl-alpha-D-galactosamine 1-phosphate <=> Diphosphate + UDP-N-acetyl-D-galactosamine (R10183, EC 2.7.7.83). Catalysed by UDP-N-acetylglucosamine diphosphorylase / glucose-1-phosphate thymidylyltransferase / UDP-N-acetylgalactosamine diphosphorylase / glucosamine-1-phosphate N-acetyltransferase / galactosamine-1-phosphate N-acetyltransferase: Mpal_0314.

UDP-Glc biosynthesis, Glc => UDP-Glc (module M00549, partly present):
Step 1: alpha-D-Glucose => alpha-D-Glucose 6-phosphate. ATP + alpha-D-Glucose <=> ADP + alpha-D-Glucose 6-phosphate (R01786, EC 2.7.1.2). Catalysed by glucokinase: Mpal_1453.
Step 2: alpha-D-Glucose 6-phosphate => D-Glucose 1-phosphate. D-Glucose 1-phosphate <=> alpha-D-Glucose 6-phosphate (R00959, EC 5.4.2.2). Catalysed by phosphomannomutase / phosphoglucomutase: Mpal_0486.
Step 3: D-Glucose 1-phosphate => UDP-glucose. Reaction R00289. No gene is listed for this step.

Further reactions:
- UDP-glucose <=> UDP-alpha-D-galactose (R00291, EC 5.1.3.2). Catalysed by UDP-glucose 4-epimerase: Mpal_2018, Mpal_2132.

Modules complete in this genome:
- dTDP-L-Rha biosynthesis, Glc-1P => dTDP-L-Rha (M00793)
- UDP-GlcNAc biosynthesis, prokaryotes, Fru-6P => UDP-GlcNAc (M00909)
- GDP-L-Fuc biosynthesis, GDP-Man => GDP-L-Fuc (M01016)
- UDP-GalNAcA biosynthesis, UDP-GlcNAc => UDP-GalNAcA (M01036)
- UDP-ManNAcA biosynthesis, UDP-GlcNAc => UDP-ManNAcA (M01014)
- GDP-Man biosynthesis, Fru-6P => GDP-Man (M01000)
